filtered-Reactions.tbl (DriesClose/Validation-PaRMMoSaHN): linustatin bioactivation
Organism: an organism or community that the file does not name
15 reactions and 2 genes.

reaction | equation | compartment | EC | gene rule | PMID
rxn00020_c0: cellobiose glucohydrolase | H2O + CELB -> 2 beta-D-Glucose | cytosol | 3.2.1.21 | OCPOBL_15710 or OCPOBL_19785 | -
rxn00222_c0: cellobiose glucohydrolase | H2O + CELB -> 2 D-Glucose | cytosol | 3.2.1.21 | OCPOBL_15710 or OCPOBL_19785 | -
rxn09978_c0: beta-glucosidase (methyl-alpha-D-glucoside) | H2O + alpha-Methyl-D-glucoside <-> D-Glucose + Methanol | cytosol | 3.2.1.21 | OCPOBL_15710 or OCPOBL_19785 | -
rxn09979_c0: beta-glucosidase | H2O + beta-Methylglucoside <-> D-Glucose + Methanol | cytosol | 3.2.1.21 | OCPOBL_15710 or OCPOBL_19785 | -
rxn03402_c0: beta-D-Glucosyl-2-coumarinate glucohydrolase | H2O + beta-D-Glucosyl-2-coumarinate -> D-Glucose + 2-Coumarinate | cytosol | 3.2.1.21 | OCPOBL_15710 or OCPOBL_19785 | -
rxn06403_c0: D-Glucoside glucohydrolase | H2O + D-Glucoside -> D-Glucose + ROH | cytosol | 3.2.1.21 | OCPOBL_15710 or OCPOBL_19785 | -
rxn06823_c0: Cyanoglycoside glucohydrolase | H2O + Cyanoglycoside -> D-Glucose + Cyanohydrin | cytosol | 3.2.1.21 | OCPOBL_15710 or OCPOBL_19785 | -
rxn15007_c0: cellobiose glucohydrolase | H2O + beta-Cellobiose -> 2 beta-D-Glucose | cytosol | 3.2.1.21 | OCPOBL_15710 or OCPOBL_19785 | -
rxn15033_c0: cellobiose glucohydrolase | H2O + alpha-Cellobiose -> 2 ALPHA-D-GLUCOSE | cytosol | 3.2.1.21 | OCPOBL_15710 or OCPOBL_19785 | -
rxn15501_c0: Cyanoglycoside glucohydrolase | H2O + Cyanoglycoside -> beta-D-Glucose + Cyanohydrin | cytosol | 3.2.1.21 | OCPOBL_15710 or OCPOBL_19785 | -
rxn15502_c0: Cyanoglycoside glucohydrolase | H2O + Cyanoglycoside -> Cyanohydrin + ALPHA-D-GLUCOSE | cytosol | 3.2.1.21 | OCPOBL_15710 or OCPOBL_19785 | -
rxn15505_c0: beta-D-Glucosyl-2-coumarinate glucohydrolase | H2O + beta-D-Glucosyl-2-coumarinate -> beta-D-Glucose + 2-Coumarinate | cytosol | 3.2.1.21 | OCPOBL_15710 or OCPOBL_19785 | -
rxn15506_c0: beta-D-Glucosyl-2-coumarinate glucohydrolase | H2O + beta-D-Glucosyl-2-coumarinate -> 2-Coumarinate + ALPHA-D-GLUCOSE | cytosol | 3.2.1.21 | OCPOBL_15710 or OCPOBL_19785 | -
rxn15575_c0: 1,4-beta-D-Glucan glucohydrolase | H2O + Cellulose -> beta-D-Glucose | cytosol | 3.2.1.21 | OCPOBL_15710 or OCPOBL_19785 | -
rxn90112_c0: Extracellular cellulose degradation | 499 H2O + Cellulose-e0 -> 500 D-Glucose | extracellular space | 3.2.1.21 | OCPOBL_15710 or OCPOBL_19785 | -

Genes: OCPOBL_15710, OCPOBL_19785